SRR9222105.asm1 (Gibbons-Lab/2021_microbiome_course_data): Glycolysis / Gluconeogenesis
Organism: an organism or community that the file does not name
29 reactions and 37 genes.
The model file names no subsystems; reactions are grouped by the subsystem or pathway that their identifiers have in BiGG, VMH, KEGG or MetaCyc, so a group may be only a fragment of its pathway.

- H2O + Salicin 6-phosphate <=> 2-(Hydroxymethyl)phenol + D-Glucose 6-phosphate in the cytosol. 6-phospho-beta-glucosidase (EC 3.2.1.86), encoded by k141_35_15.
- D-Glucose 6-phosphate + H2O => D-Glucose + Phosphate in the cytosol. Glucose-6-phosphate phosphatase (EC 3.1.3.58, 3.1.3.9), encoded by k141_40_47 or k141_52_8.
- Alpha D-glucose <=> D-Glucose in the cytosol. GalMr_2, no gene assigned.
- ATP + D-Glucose => ADP + D-Glucose 6-phosphate + H+ in the cytosol. Hexokinase (D-glucose:ATP) (EC 2.7.1.1, 2.7.1.2), encoded by k141_30_360.
- D-Glucose 6-phosphate <=> D-Fructose 6-phosphate in the cytosol. Glucose-6-phosphate isomerase (EC 5.3.1.9), encoded by k141_15_24 or k141_4_75.
- D-Fructose 6-phosphate <=> Dihydroxyacetone + Glyceraldehyde 3-phosphate in the cytosol. Fructose 6-phosphate aldolase (EC 4.1.2), encoded by k141_61_4.
- D-Fructose 1,6-bisphosphate <=> Dihydroxyacetone phosphate + Glyceraldehyde 3-phosphate in the cytosol. Fructose-bisphosphate aldolase (EC 4.1.2.13), encoded by k141_10_119 or k141_37_92 or k141_37_93 or k141_51_13 or k141_61_42.
- Dihydroxyacetone phosphate <=> Glyceraldehyde 3-phosphate in the cytosol. Triose-phosphate isomerase (EC 5.3.1.1), encoded by k141_42_33 or k141_42_34.
- Glyceraldehyde 3-phosphate + NAD+ + Phosphate <=> 3-Phospho-D-glyceroyl phosphate + H+ + NADH in the cytosol. Glyceraldehyde-3-phosphate dehydrogenase (EC 1.2.1.12, 1.2.1.59), encoded by k141_44_46.
- 3-Phospho-D-glyceroyl phosphate + H+ + NADPH => Glyceraldehyde 3-phosphate + NADP+ + Phosphate in the cytosol. Glyceraldehyde-3-phosphate dehydrogenase (NAD(P)+) (phosphorylating) (EC 1.2.1.13, 1.2.1.59), encoded by k141_44_46.
- 3-Phospho-D-glycerate + ATP <=> 3-Phospho-D-glyceroyl phosphate + ADP in the cytosol. Phosphoglycerate kinase (EC 2.7.2.3), encoded by k141_42_34.
- Beta D glucose 6 phosphate <=> D-Fructose 6-phosphate in the cytosol. Glucose 6 phosphate isomerase (EC 5.3.1.9), encoded by k141_15_24.
- ATP + D-Fructose 6-phosphate => ADP + D-Fructose 1,6-bisphosphate + H+ in the cytosol. Phosphofructokinase (EC 2.7.1.11), encoded by k141_15_51 or k141_30_364.
- D-Fructose 1,6-bisphosphate + H2O => D-Fructose 6-phosphate + Phosphate in the cytosol. Fructose-bisphosphatase (EC 3.1.3.11), encoded by k141_45_15.
- Alpha-D-glucose 6 phosphate <=> D-Fructose 6-phosphate in the cytosol. Glucose-6-phosphateisomerase,glycosome, encoded by k141_15_24.
- Ethanol + NADP+ <=> Acetaldehyde + H+ + NADPH in the cytosol. Alcohol dehydrogenase (ethanol, NADP) (EC 1.1.1.1, 1.1.1.184, 1.1.1.2, 1.1.1.21, 1.1.1.71), encoded by k141_28_20.
- D-Glycerate 2-phosphate <=> H2O + Phosphoenolpyruvate in the cytosol. Enolase (EC 4.2.1.11), encoded by k141_44_57.
- ADP + H+ + Phosphoenolpyruvate => ATP + Pyruvate in the cytosol. Pyruvate kinase (EC 2.7.1.40), encoded by k141_15_19 or k141_30_363 or k141_45_53.
- L-Lactate + NAD+ <=> H+ + NADH + Pyruvate in the cytosol. L-lactate dehydrogenase (EC 1.1.1.27), encoded by k141_41_19 or k141_61_17.
- CoA + NAD+ + Pyruvate => Acetyl-CoA + CO2 + NADH in the cytosol. Pyruvate dehydrogenase (EC 1.2.1.51, 1.2.4.1, 1.8.1.4, 2.3.1.12), encoded by k141_56_22 or k141_61_215.
- CoA + 2 Oxidized ferredoxin + Pyruvate => Acetyl-CoA + CO2 + 2 Reduced ferredoxin + H+ in the cytosol. Pyruvate-ferredoxin oxidoreductase (EC 1.2.7.1, 1.2.7.11), encoded by k141_45_27.
- ATP + H2O + Pyruvate => AMP + 2 H+ + Phosphoenolpyruvate + Phosphate in the cytosol. Phosphoenolpyruvate synthase (EC 2.7.9.2), encoded by k141_15_20.
- D-Glucose 1-phosphate + H2O => D-Glucose + Phosphate in the cytosol. Glucose-1-phosphatase (EC 3.1.3.10), encoded by k141_15_56 or k141_45_15.
- ATP + D-Glucose 1-phosphate + H+ => ADPglucose + Diphosphate in the cytosol. Glucose-1-phosphate adenylyltransferase (EC 2.7.7.27), encoded by k141_42_46 or k141_42_47 or (k141_42_46 and k141_42_47).
- ATP + Alpha D-glucose => ADP + Alpha-D-glucose 6 phosphate + H+ in the cytosol. Glucokinase/hexokinase (glc-A), encoded by k141_30_360.
- D-Glucose 1-phosphate <=> Alpha-D-glucose 6 phosphate in the cytosol. Phosphoglucomutase (EC 5.4.2.2, 5.4.2.5), encoded by k141_35_45.
- D-Glycerate 2-phosphate <=> 3-Phospho-D-glycerate in the cytosol. Phosphoglycerate mutase (EC 5.4.2.1, 5.4.2.11, 5.4.2.12), encoded by k141_23_22 or k141_47_69.
- Glycogen C6H10O5 => Branching glycogen in the cytosol. 1,4-alpha-glucan branching enzyme (glycogen -> bglycogen) (EC 2.4.1.18), encoded by k141_35_47.
- Branching glycogen => Glycogen C6H10O5 in the cytosol. Glycogen debranching enzyme (bglycogen -> glycogen) (EC 2.4.1.18), encoded by k141_44_13.

Genes: k141_35_15, k141_28_20, k141_44_57, k141_61_4, k141_10_119, k141_37_92, k141_37_93, k141_51_13, k141_61_42, k141_45_15, k141_15_56, k141_15_24, k141_40_47, k141_52_8, k141_44_46, k141_35_47, k141_44_13, k141_42_46, k141_42_47, k141_30_360, k141_41_19, k141_61_17, k141_56_22, k141_61_215, k141_15_51, k141_30_364, k141_35_45, k141_4_75, k141_42_34, k141_23_22, k141_47_69, k141_45_27, k141_15_20, k141_15_19, k141_30_363, k141_45_53, k141_42_33